One subsystem of Path2Models BMID000000141797, a genome-scale metabolic model of Streptococcus uberis (strain ATCC BAA-854 / 0140J): 3 reactions and 8 genes.
The model assigns no subsystems; reactions are grouped by the KEGG pathway of their KEGG reaction, so a group may be only a fragment of its pathway. Arrows are two-way because the pipeline did not curate directions.

reaction | equation | compartment | EC | gene rule | PMID
ATP:D-glucose 6-phosphotransferase | H(+) + beta-D-glucose 6-phosphate(2-) + ADP ⇌ ATP + D-glucopyranose | intracellular | 2.7.1.1, 2.7.1.2 | SUB1298 | -
FMNH2:NADP+ oxidoreductase | 2 H(+) + flavin mononucleotide + NADPH ⇌ FMNH2 + NADP(+) | intracellular | 1.5.1.-, 1.5.1.29, 1.5.1.38, 1.5.1.39 | MetaCyc_GJ7D_291_MONOMER or MetaCyc_GJ7D_946_MONOMER or MetaCyc_GJ7D_947_MONOMER or MetaCyc_GJ7D_1721_MONOMER or MetaCyc_GJ7D_1722_MONOMER | -
FMNH2:NAD+ oxidoreductase | 2 H(+) + NADH(2-) + flavin mononucleotide ⇌ FMNH2 + NAD(+) | intracellular | 1.5.1.-, 1.5.1.29, 1.5.1.39, 1.5.1.41, 1.5.1.42 | MetaCyc_GJ7D_205_MONOMER or MetaCyc_GJ7D_1393_MONOMER | -

Genes: SUB1298, MetaCyc_GJ7D_291_MONOMER, MetaCyc_GJ7D_946_MONOMER, MetaCyc_GJ7D_947_MONOMER, MetaCyc_GJ7D_1721_MONOMER, MetaCyc_GJ7D_1722_MONOMER, MetaCyc_GJ7D_205_MONOMER, MetaCyc_GJ7D_1393_MONOMER

Subsystem: Butirosin and neomycin biosynthesis